Aminobenzoate degradation in Gardnerella vaginalis
Subsystem of 2702.167 (emmamglass/Gardnerella_Pangenome), a genome-scale metabolic model of Gardnerella vaginalis. It holds 3 reactions and 3 genes.
The model file names no subsystems; reactions are grouped by the subsystem or pathway that their identifiers have in BiGG, VMH, KEGG or MetaCyc, so a group may be only a fragment of its pathway.
The model names genes by KEGG entries, such as vei:Veis_0353. These are probably homologs, not this organism's own genes.

- Benzamide + H2O -> Benzoate + NH3 in the cytosol. Acylamide aminohydrolase (EC 3.5.1.4), encoded by vei:Veis_0353 or lagg:B0E33_10030.
- Nitrobenzol + NADPH + H+ <-> Nitrosobenzene + H2O + NADP in the cytosol. nitrosobenzene:NADP+ oxidoreductase (EC 1.7.1.-), encoded by ag:AAK26512.
- NADPH + H+ + Nitrosobenzene <-> N-Hydroxyarylamine + NADP in the cytosol. hydroxylaminobenzene:NADP+ oxidoreductase (EC 1.7.1.-), encoded by ag:AAK26512.

Genes: vei:Veis_0353, lagg:B0E33_10030, ag:AAK26512